Cardiolipin Biosynthesis CL(14:0/16:1(9Z)/20:3(11Z,14Z,17Z)/22:5(4Z,7Z,10Z,13Z,16Z)) (SMP0200230)

Organism: Homo sapiens
Category: Metabolic

Description:
Cardiolipin (CL) is an important component of the inner mitochondrial membrane where it constitutes about 20% of the total lipid composition. It is essential for the optimal function of numerous enzymes that are involved in mitochondrial energy metabolism (Wikipedia). Cardiolipin biosynthesis occurs mainly in the mitochondria, but there also exists an alternative synthesis route for CDP-diacylglycerol that takes place in the endoplasmic reticulum. This second route may supplement this pathway. All membrane-localized enzymes are coloured dark green in the image. First, dihydroxyacetone phosphate (or glycerone phosphate) from glycolysis is used by the cytosolic enzyme glycerol-3-phosphate dehydrogenase [NAD(+)] to synthesize sn-glycerol 3-phosphate. Second, the mitochondrial outer membrane enzyme glycerol-3-phosphate acyltransferase esterifies an acyl-group to the sn-1 position of sn-glycerol 3-phosphate to form 1-acyl-sn-glycerol 3-phosphate (lysophosphatidic acid or LPA). Third, the enzyme 1-acyl-sn-glycerol-3-phosphate acyltransferase converts LPA into phosphatidic acid (PA or 1,2-diacyl-sn-glycerol 3-phosphate) by esterifying an acyl-group to the sn-2 position of the glycerol backbone. PA is then transferred to the inner mitochondrial membrane to continue cardiolipin synthesis. Fourth, magnesium-dependent phosphatidate cytidylyltransferase catalyzes the conversion of PA into CDP-diacylglycerol. Fifth, CDP-diacylglycerol--glycerol-3-phosphate 3-phosphatidyltransferase synthesizes phosphatidylglycerophosphate (PGP). Sixth, phosphatidylglycerophosphatase and protein-tyrosine phosphatase dephosphorylates PGP to form phosphatidylglycerol (PG). Last, cardiolipin synthase catalyzes the synthesis of cardiolipin by transferring a phosphatidyl group from a second CDP-diacylglycerol to PG. It requires a divalent metal cation cofactor.

Proteins:
Glycerol-3-phosphate dehydrogenase [NAD(+)], cytoplasmic (GPD1, P21695); 1-Acyl-sn-glycerol-3-phosphate acyltransferase epsilon (AGPAT5, Q9NUQ2); Phosphatidate cytidylyltransferase 2 (CDS2, O95674); CDP-diacylglycerol--glycerol-3-phosphate 3-phosphatidyltransferase, mitochondrial (PGS1, Q32NB8); Phosphatidylglycerophosphatase and protein-tyrosine phosphatase 1 (PTPMT1, Q8WUK0); Cardiolipin synthase (CRLS1, Q9UJA2); Glycerol-3-phosphate acyltransferase

Genes in the diagram:
GPAM

Metabolites:
CDP-DG(14:0/16:1(9Z)); Coenzyme A; Cytidine monophosphate; Cytidine triphosphate; Dihydroxyacetone phosphate; Glycerol 3-phosphate; Hydrogen Ion; LysoPA(14:0/0:0); NAD; NADH; PA(14:0/16:1(9Z)); Palmitoleyl-CoA; PG(16:0/16:0); PGP(14:0/16:1(9Z)); Phosphate; Pyrophosphate; Tetradecanoyl-CoA ; Water

Reactions among these elements:
1. Dihydroxyacetone phosphate + NADH => Glycerol 3-phosphate + NAD; catalysed by Glycerol-3-phosphate dehydrogenase [NAD(+)], cytoplasmic (GPD1)
2. CDP-DG(14:0/16:1(9Z)) + Glycerol 3-phosphate => PGP(14:0/16:1(9Z)) + Cytidine monophosphate; catalysed by CDP-diacylglycerol--glycerol-3-phosphate 3-phosphatidyltransferase, mitochondrial
3. Tetradecanoyl-CoA  + Glycerol 3-phosphate => Coenzyme A + LysoPA(14:0/0:0); catalysed by Glycerol-3-phosphate acyltransferase (GPAM), glycerol-3-phosphate acyltransferase
4. LysoPA(14:0/0:0) + Palmitoleyl-CoA => Coenzyme A + PA(14:0/16:1(9Z)); catalysed by 1-Acyl-sn-glycerol-3-phosphate acyltransferase epsilon

References:
PMID 16678169, PMID 21173190, PMID 22409430, PMID 18238778, PMID 24549054, PMID 7772607, PMID 14702039, PMID 17974005